One subsystem of EMBL GEMs Christensenella timonensis Marseille P2437, a genome-scale metabolic model of Christensenella timonensis Marseille P2437: 18 reactions and 7 genes.
The model file names no subsystems; reactions are grouped by the subsystem or pathway that their identifiers have in BiGG, VMH, KEGG or MetaCyc, so a group may be only a fragment of its pathway.

reaction | equation | compartment | EC | gene rule | PMID
Calcium (Ca+2) transport out via proton antiport (periplasm) | Calcium [cytosol] + H+ [periplasm] => H+ [cytosol] + Calcium [periplasm] | several | - | - | -
Cadmium (+2) transport in via permease (no H+) | Cadmium [periplasm] => Cadmium [cytosol] | several | - | WP_066645815.1 | -
Chloride transport out via proton antiport (2:1) (periplasm) | H+ [cytosol] + 2 Chloride [periplasm] => 2 Chloride [cytosol] + H+ [periplasm] | several | - | WP_066645692.1 | -
Magnesium (Mg+2) transport in/out via proton antiport (periplasm) | 2 H+ [cytosol] + Magnesium [periplasm] <=> Magnesium [cytosol] + 2 H+ [periplasm] | several | - | - | -
Magnesium (Mg+2) ABC transporter (ubtake, periplasm) | ATP [cytosol] + H2O [cytosol] + Magnesium [periplasm] => ADP [cytosol] + H+ [cytosol] + Magnesium [cytosol] + Phosphate [cytosol] | several | 3.6.3.2 | WP_066645036.1 or WP_066649930.1 | -
Sodium proton antiporter (H:NA is 1.5) (periplasm) | 2 Sodium [cytosol] + 3 H+ [periplasm] => 3 H+ [cytosol] + 2 Sodium [periplasm] | several | - | - | -
Ammonia reversible transport (periplasm) | Ammonium [periplasm] <=> Ammonium [cytosol] | several | - | none (spontaneous) | -
Phosphate reversible transport via symport (periplasm) | H+ [periplasm] + Phosphate [periplasm] <=> H+ [cytosol] + Phosphate [cytosol] | several | - | WP_066646220.1 | -
Cobalt (Co+2) transport out via proton antiport (periplasm) | Co2+ [cytosol] + H+ [periplasm] => H+ [cytosol] + Co2+ [periplasm] | several | - | - | -
Cobalt transport in via permease (no H+) | Co2+ [periplasm] => Co2+ [cytosol] | several | - | WP_066645815.1 | -
Copper (Cu+2) ABC transporter (periplasm) | ATP [cytosol] + Cu2+ [cytosol] + H2O [cytosol] => ADP [cytosol] + H+ [cytosol] + Phosphate [cytosol] + Cu2+ [periplasm] | several | 3.6.3.4 | WP_074025772.1 | -
Copper transport in via permease (no H+) | Cu2+ [periplasm] => Cu2+ [cytosol] | several | - | WP_066645815.1 | -
Manganese (Mn+2) transport out via proton antiport (periplasm) | Mn2+ [cytosol] + H+ [periplasm] => H+ [cytosol] + Mn2+ [periplasm] | several | - | - | -
Manganese transport in via permease (no H+) | Mn2+ [periplasm] => Mn2+ [cytosol] | several | - | WP_066645815.1 | -
Nickle (Ni+2) transport out via proton antiport (periplasm) | Nickel [cytosol] + H+ [periplasm] => H+ [cytosol] + Nickel [periplasm] | several | - | - | -
Nickel transport via ABC system (uptake, periplasm) | ATP [cytosol] + H2O [cytosol] + Nickel [periplasm] => ADP [cytosol] + H+ [cytosol] + Nickel [cytosol] + Phosphate [cytosol] | several | 3.6.3.24 | WP_066645036.1 | -
Zinc (Zn+2) ABC transporter, efflux (periplasm) | ATP [cytosol] + H2O [cytosol] + Zinc [cytosol] => ADP [cytosol] + H+ [cytosol] + Phosphate [cytosol] + Zinc [periplasm] | several | 3.6.3.5 | WP_082903251.1 | -
Zinc transport in via permease (no H+) | Zinc [periplasm] => Zinc [cytosol] | several | - | WP_066645815.1 | -

Subsystem: Inorganic Ion Transport and Metabolism